Unassigned in Escherichia coli 2872000
Subsystem of AGORA2 Escherichia coli 2872000, a genome-scale metabolic model of Escherichia coli 2872000, version 2.01. It holds 5 reactions and 6 genes.

reaction | equation | compartment | EC | gene rule | PMID
r0318i: Propanoate:CoA ligase (AMP-forming) irreversible | ATP + proton + Propionate => Propinol adenylate + Diphosphate | cytosol | - | WP_000078209.1 or EC2872000_RS23455 | -
r0220: Propinol Adenylate:Coa Ligase (AMP-Forming) Ec:6.2.1.17 Ec:6.2.1.1 | Propinol adenylate + Coenzyme A <=> AMP + proton + Propanoyl-CoA | cytosol | 6.2.1.17 | EC2872000_RS23455 or WP_000078209.1 | -
r0339: ATP:(R)-Glycerate 3-Phosphotransferase Ec:2.7.1.31 | ATP + D-glycerate => 3-Phospho-D-glycerate + ADP + proton | cytosol | 2.7.1.31 | WP_000789751.1 or EC2872000_RS09645 or EC2872000_RS14260 | -
r0422: Isocitrate:NADP+ Oxidoreductase (Decarboxylating) Ec:1.1.1.42 | Isocitrate + Nicotinamide adenine dinucleotide phosphate <=> oxalatosuccinate(3-) + proton + Nicotinamide adenine dinucleotide phosphate - reduced | cytosol | 1.1.1.42 | EC2872000_RS07175 | -
r0082: Oxalosuccinate:NADP+ Oxidoreductase (Decarboxylating) Ec:1.1.1.42 | oxalatosuccinate(3-) + proton => 2-Oxoglutarate + Carbon dioxide | cytosol | 1.1.1.42 | EC2872000_RS07175 | -